# De Novo Triacylglycerol Biosynthesis TG(14:1(9Z)/16:1(9Z)/22:0) (SMP0073184, PW074200)

Organism: Bos taurus
Category: Metabolic

## Description
A triglyceride (TG, triacylglycerol, TAG, or triacylglyceride) is an ester derived from glycerol and three fatty acids. Triglycerides are the main constituents of body fat in humans and other animals, as well as vegetable fat. They are also present in the blood to enable the bidirectional transference of adipose fat and blood glucose from the liver, and are a major component of human skin oils (Wikipedia). De novo biosynthesis of triglycerides is also known as the phosphatidic acid pathway, and it is mainly associated with the liver and adipose tissue. All membrane-localized enzymes are coloured dark green in the image. First, dihydroxyacetone phosphate (or glycerone phosphate) from glycolysis is used by the cytosolic enzyme glycerol-3-phosphate dehydrogenase [NAD(+)] to synthesize sn-glycerol 3-phosphate. Second, the mitochondrial outer membrane enzyme glycerol-3-phosphate acyltransferase esterifies an acyl-group to the sn-1 position of sn-glycerol 3-phosphate to form 1-acyl-sn-glycerol 3-phosphate (lysophosphatidic acid or LPA). The next three steps are localized to the endoplasmic reticulum membrane. The enzyme 1-acyl-sn-glycerol-3-phosphate acyltransferase converts LPA into phosphatidic acid (1,2-diacyl-sn-glycerol 3-phosphate) by esterifying an acyl-group to the sn-2 position of the glycerol backbone. Next, magnesium-dependent phosphatidate phosphatase catalyzes the conversion of phosphatidic acid into diacylglycerol. Last, the enzyme diacylglycerol O-acyltransferase synthesizes triacylglycerol from diacylglycerol and a fatty acyl-CoA.

## Steps
1. NADH + Dihydroxyacetone phosphate + Hydrogen Ion => NAD + Glycerol 3-phosphate; catalysed by Glycerol-3-phosphate dehydrogenase [NAD(+)], cytoplasmic (GPD1)
2. Myristoleoyl-CoA + Glycerol 3-phosphate => Coenzyme A + LPA(14:1(9Z)/0:0); catalysed by Dihydroxyacetone phosphate acyltransferase (GNPAT)
3. Transport: LPA(14:1(9Z)/0:0) [Mitochondrial Outer Membrane] => LPA(14:1(9Z)/0:0) [Endoplasmic Reticulum Membrane]
4. LPA(14:1(9Z)/0:0) + Palmitoleyl-CoA => Coenzyme A + PA(14:1(9Z)/16:1(9Z)); catalysed by 1-acyl-sn-glycerol-3-phosphate acyltransferase alpha (AGPAT1)
5. PA(14:1(9Z)/16:1(9Z)) + Water => Phosphate + DG(14:1(9Z)/16:1(9Z)/0:0); catalysed by Lipin 1 (LPIN1)
6. Docosanoyl-CoA + DG(14:1(9Z)/16:1(9Z)/0:0) => Coenzyme A + TG(14:1(9Z)/16:1(9Z)/22:0); catalysed by Diacylglycerol O-acyltransferase 1 (DGAT1)

## Linked pathways
Glycolysis via Dihydroxyacetone phosphate

## Proteins
Glycerol-3-phosphate dehydrogenase [NAD(+)], cytoplasmic (GPD1, Q5EA88); Dihydroxyacetone phosphate acyltransferase (GNPAT, A4IF87); Lipin 1 (LPIN1, E1BPE8); Diacylglycerol O-acyltransferase 1 (DGAT1, Q8MK44); 1-acyl-sn-glycerol-3-phosphate acyltransferase alpha (AGPAT1, Q95JH2)

## Metabolites
Coenzyme A; DG(14:1(9Z)/16:1(9Z)/0:0); Dihydroxyacetone phosphate; Docosanoyl-CoA; Glycerol 3-phosphate; Hydrogen Ion; LPA(14:1(9Z)/0:0); Myristoleoyl-CoA; NAD; NADH; PA(14:1(9Z)/16:1(9Z)); Palmitoleyl-CoA; Phosphate; TG(14:1(9Z)/16:1(9Z)/22:0); Water